Pyrimidine synthesis in Enterococcus faecalis S613
Subsystem of AGORA2 Enterococcus faecalis S613, a genome-scale metabolic model of Enterococcus faecalis S613, version 2.01. It holds 22 reactions and 18 genes.

1. Carbamoyl-Phosphate Synthase (Glutamine-Hydrolysing), EC 6.3.5.5
   2 ATP + L-glutamine + H2O + Bicarbonate → 2 ADP + Carbamoyl phosphate + L-glutamate + 2 H+ + phosphate  (cytosol)
   Genes: 699185.3.2084_1.peg or 699185.3.2085_4.peg

2. aspartate carbamoyltransferase, EC 2.1.3.2
   L-aspartate + Carbamoyl phosphate → N-Carbamoyl-L-aspartate + H+ + phosphate  (cytosol)
   Genes: 699185.3.2087_5.peg

3. Dihydroorotase, EC 3.5.2.3
   (S)-dihydroorotate + H2O ⇌ N-Carbamoyl-L-aspartate + H+  (cytosol)
   Genes: 699185.3.2086_6.peg

4. CTP Synthase (Glutamine), EC 6.3.4.2
   ATP + L-glutamine + H2O + UTP → ADP + CTP + L-glutamate + 2 H+ + phosphate  (cytosol)
   Genes: 699185.3.918_19.peg

5. Fumarate dependent DHORD, EC 1.3.98.1
   (S)-dihydroorotate + Fumarate → Orotate + Succinate  (cytosol)
   Genes: 699185.3.1663_9.peg or 699185.3.374_8.peg

6. Orotidine-5-phosphate pyrophosphate phosphoribosyltransferase, EC 2.4.2.10
   Orotate + 5-Phospho-alpha-D-ribose 1-diphosphate → Orotidine 5-phosphate + Diphosphate  (cytosol)
   Genes: 699185.3.2080_13.peg

7. Orotidine-5-Phosphate Decarboxylase, EC 4.1.1.23
   H+ + Orotidine 5-phosphate → CO2 + UMP  (cytosol)
   Genes: 699185.3.2081_14.peg

8. Uridine Kinase (ATP:Uridine), EC 2.7.1.213, 2.7.1.48
   ATP + Uridine → ADP + H+ + UMP  (cytosol)
   Genes: HMPREF9376_RS12725 or WP_002355702.1

9. cytidine kinase (dCTP:Cytidine), EC 2.7.1.48
   Cytidine + dCTP → CMP + dCDP + H+  (cytosol)
   Genes: HMPREF9376_RS12725

10. cytidine kinase (dUTP:Cytidine), EC 2.7.1.48
   Cytidine + dUTP → CMP + dUDP + H+  (cytosol)
   Genes: HMPREF9376_RS12725

11. cytidine kinase (dATP:Cytidine), EC 2.7.1.48
   Cytidine + dATP → CMP + dADP + H+  (cytosol)
   Genes: HMPREF9376_RS12725

12. cytidine kinase (dGTP:Cytidine), EC 2.7.1.48
   Cytidine + dGTP → CMP + dGDP + H+  (cytosol)
   Genes: HMPREF9376_RS12725

13. cytidine kinase (dTTP:Cytidine), EC 2.7.1.48
   Cytidine + dTTP → CMP + dTDP + H+  (cytosol)
   Genes: HMPREF9376_RS12725

14. uridine kinase (GTP:Uridine), EC 2.7.1.48
   GTP + Uridine → GDP + H+ + UMP  (cytosol)
   Genes: HMPREF9376_RS12725 or WP_002355702.1

15. uridine kinase (ITP:Uridine), EC 2.7.1.48
   ITP(3-) + Uridine → H+ + IDP(3-) + UMP  (cytosol)
   Genes: HMPREF9376_RS12725 or WP_002355702.1

16. uridine kinase (UTP:Uridine), EC 2.7.1.48
   Uridine + UTP → H+ + UDP + UMP  (cytosol)
   Genes: HMPREF9376_RS12725

17. uridine kinase (dCTP:Uridine), EC 2.7.1.48
   dCTP + Uridine → dCDP + H+ + UMP  (cytosol)
   Genes: HMPREF9376_RS12725

18. uridine kinase (dUTP:Uridine), EC 2.7.1.48
   dUTP + Uridine → dUDP + H+ + UMP  (cytosol)
   Genes: HMPREF9376_RS12725

19. uridine kinase (dATP:Uridine), EC 2.7.1.48
   dATP + Uridine → dADP + H+ + UMP  (cytosol)
   Genes: HMPREF9376_RS12725

20. uridine kinase (dGTP:Uridine), EC 2.7.1.48
   dGTP + Uridine → dGDP + H+ + UMP  (cytosol)
   Genes: HMPREF9376_RS12725

21. uridine kinase (dTTP:Uridine), EC 2.7.1.48
   dTTP + Uridine → dTDP + H+ + UMP  (cytosol)
   Genes: HMPREF9376_RS12725

22. yUMP synthetase, EC 4.2.1.70
   alpha-D-Ribose 5-phosphate + uracil ⇌ H2O + Pseudouridine 5-phosphate  (cytosol)
   Genes: (HMPREF9376_RS09190 and (HMPREF9376_RS12435 or HMPREF9376_RS10965)) or (unknown gene and HMPREF9376_RS14540 and unknown gene and HMPREF9376_RS16300 and unknown gene and (WP_002357624.1 or HMPREF9376_RS17460))